Path2Models BMID000000142741: Tryptophan metabolism
Organism: Neisseria meningitidis serogroup B (strain M04-240196)
2 reactions and 2 genes.
The model assigns no subsystems; reactions are grouped by the KEGG pathway of their KEGG reaction, so a group may be only a fragment of its pathway. Arrows are two-way because the pipeline did not curate directions.

1. R02670, EC 1.11.1.21, 1.11.1.6
   2 H(+) + 2 hydrogen peroxide + 2 superoxide + Cinnavalininate <=> 2 3-hydroxyanthranilate + 4 dioxygen  (intracellular)
   Genes: NMBM04240196_0225

2. 2-oxoadipate dehydrogenase complex, EC 1.2.1.52, 1.2.4.2, 1.8.1.4, 2.3.1.61
   CoA + 2-oxoadipate(2-) + NAD(+) <=> NADH(2-) + CO(2) + glutaryl-CoA(5-)  (intracellular)
   Genes: NMBM04240196_1207

Genes: NMBM04240196_0225, NMBM04240196_1207